One subsystem of Odoribacter_splanchnicus_1651_6_DSM_20712 (opencobra/cobratoolbox), a genome-scale metabolic model of Odoribacter splanchnicus: 20 reactions and 26 genes.

- 2-Oxoglutarate + N(2)-acetyl-L-ornithine ⇌ L-glutamate(1-) + 2-acetamido-5-oxopentanoate in the cytosol. acetylornithine transaminase (EC 2.6.1.11), encoded by 709991.5.peg.2987.
- L-glutamate(1-) + N(2)-acetyl-L-ornithine ⇌ N-acetyl-L-glutamate(2-) + Ornithine in the cytosol. ornithine transacetylase (EC 2.3.1.35), encoded by 709991.5.peg.2989.
- ATP + N-acetyl-L-glutamate(2-) → N-acetyl-L-gamma-glutamyl phosphate(3-) + ADP in the cytosol. acetylglutamate kinase (EC 2.7.2.8), encoded by 709991.5.peg.2988.
- Ornithine → Ammonium + L-proline in the cytosol. ornithine cyclodeaminase (EC 4.3.1.12), encoded by 709991.5.peg.2831.
- NADP+ + L-proline ⇌ 2 H+ + NADPH + 1-Pyrroline-5-carboxylate in the cytosol. L-ProlineNADP+ 5-oxidoreductase, encoded by 709991.5.peg.3064.
- NAD+ + L-proline → 2 H+ + NADH + 1-Pyrroline-5-carboxylate in the cytosol. L-ProlineNAD+ 5-oxidoreductase (EC 1.5.1.2, 1.5.99.8), encoded by 709991.5.peg.3064.
- 2-Oxoglutarate + Ornithine → L-glutamate(1-) + L-Glutamate 5-semialdehyde in the cytosol. ornithine transaminase (EC 2.6.1.13), encoded by 709991.5.peg.1496.
- H2O + 4-Guanidinobutanamide → Ammonium + 4-Guanidinobutanoate in the cytosol. amidase (EC 3.5.1.4), encoded by 709991.5.peg.452.
- H2O + 2-Phenylacetamide → Ammonium + phenylacetate in the cytosol. amidase (EC 3.5.1.11, 3.5.1.4), encoded by 709991.5.peg.452.
- H2O + Acetamide → Ammonium + acetate in the cytosol. amidase (EC 3.5.1.4), encoded by 709991.5.peg.452.
- H2O + Acrylamide → Ammonium + acrylate in the cytosol. amidase (EC 3.5.1.4), encoded by 709991.5.peg.452.
- H2O + L-argininium(1+) → Ammonium + L-citrulline in the cytosol. Arginine deiminase, encoded by 709991.5.peg.150.
- H+ + L-argininium(1+) → CO2 + agmatinium(2+) in the cytosol. arginine decarboxylase (EC 4.1.1.19), encoded by 709991.5.peg.2758.
- H2O + agmatinium(2+) → Putrescine + Urea in the cytosol. agmatinase (EC 3.5.3.11), encoded by 709991.5.peg.2740.
- 2 H+ + H2O + Urea → 2 Ammonium + CO2 in the cytosol. urease (EC 3.5.1.5), encoded by (709991.5.peg.1308 and 709991.5.peg.1310 and 709991.5.peg.1309 and 709991.5.peg.1311) or (709991.5.peg.1314 and 709991.5.peg.1315 and 709991.5.peg.1313).
- Ammonium + CO2 + ATP → 2 H+ + ADP + Carbamoyl phosphate in the cytosol. Carbamate kinase, encoded by 709991.5.peg.1958.
- Carbamoyl phosphate + N(2)-acetyl-L-ornithine → phosphate + N-Acetyl-L-citrulline in the cytosol. N-acetylornithine carbamoyltransferase, encoded by 709991.5.peg.1957.
- 2-Oxoglutarate + erythro-4-hydroxy-L-glutamate(1-) → L-glutamate(1-) + 4-hydroxy-2-oxoglutarate(2-) in the cytosol. L-erythro-4-Hydroxyglutamate:2-oxoglutarate aminotransferase (EC 2.6.1.23), encoded by 709991.5.peg.3414 or 709991.5.peg.1471 or 709991.5.peg.2886 or 709991.5.peg.2899 or 709991.5.peg.3501.
- H2O + 5-Methylthioadenosine → Adenine + 5-Methylthio-D-ribose in the cytosol. methylthioadenosine nucleosidase (EC 3.2.2.16, 3.2.2.9), encoded by 709991.5.peg.143 and 709991.5.peg.143.
- 5-Methylthio-5-deoxy-D-ribose 1-phosphate ⇌ 5-Methylthio-5-deoxy-D-ribulose 1-phosphate in the cytosol. 5-methylthioribose-1-phosphate isomerase (EC 5.3.1.23), encoded by 709991.5.peg.2352.

Genes: 709991.5.peg.2988, 709991.5.peg.1957, 709991.5.peg.2987, 709991.5.peg.2740, 709991.5.peg.452, 709991.5.peg.150, 709991.5.peg.2758, 709991.5.peg.1958, 709991.5.peg.3414, 709991.5.peg.1471, 709991.5.peg.2886, 709991.5.peg.2899, 709991.5.peg.3501, 709991.5.peg.143, 709991.5.peg.2352, 709991.5.peg.2831, 709991.5.peg.1496, 709991.5.peg.2989, 709991.5.peg.3064, 709991.5.peg.1308, 709991.5.peg.1310, 709991.5.peg.1309, 709991.5.peg.1311, 709991.5.peg.1314, 709991.5.peg.1315, 709991.5.peg.1313

Subsystem: Arginine and Proline Metabolism